# Phosphatidylethanolamine Biosynthesis PE(20:5(5Z,8Z,11Z,14Z,17Z)/22:5(4Z,7Z,10Z,13Z,16Z)) (SMP0015630, PW016502)

Organism: Homo sapiens
Category: Metabolite Pathway / Metabolic

## Summary
Phosphatidylethanolamines (PE) are a class of phospholipids that incorporate a phosphoric acid headgroup into a diacylglycerol backbone. They are the second most abundant phospholipid in eukaryotic cell membranes, and contrary to phosphatidylcholine, it is concentrated with phosphatidylserine in the cell membrane's inner leaflet. In Homo sapiens, there exist two phosphatidylethanolamine biosynthesis pathways. In the visualization, all enzymes that are dark green in colour are membrane-localized. The first pathway synthesizes phosphatidylethanolamine from ethanolamine via the Kennedy pathway. First, the cytosol-localized enzyme choline/ethanolamine kinase catalyzes the conversion of choline into phosphocholine. Second, choline-phosphate cytidylyltransferase, localized to the endoplasmic reticulum membrane, catalyzes the conversion of phosphocholine to CDP-choline. Last, choline/ethanolaminephosphotransferase catalyzes phosphatidylcholine biosynthesis from CDP-choline. It requires either magnesium or manganese ions as cofactors. Phosphatidylethanolamine is also synthesized from phosphatidylserine at the mitochondrial inner membrane by phosphatidylserine decarboxylase. Phosphatidylserine, itself, is synthesized using a base-exchange reaction with phosphatidylcholine. This reaction is catalyzed by phosphatidylserine synthase which is located in the endoplasmic reticulum membrane.

## Proteins
Phosphatidylserine synthase 1 (PTDSS1, P48651); Phosphatidylserine decarboxylase proenzyme (PISD, Q9UG56); Ethanolamine-phosphate cytidylyltransferase (PCYT2, Q99447); Choline/ethanolaminephosphotransferase 1 (CEPT1, Q9Y6K0); Choline kinase alpha (CHKA, P35790)

## Metabolites
Adenosine diphosphate; Adenosine triphosphate; CDP-Ethanolamine; Carbon dioxide; Choline; Cytidine monophosphate; Cytidine triphosphate; DG(20:5(5Z,8Z,11Z,14Z,17Z)/22:5(4Z,7Z,10Z,13Z,16Z)/0:0); Ethanolamine; Hydrogen Ion; L-Serine; O-Phosphoethanolamine; PC(20:5(5Z,8Z,11Z,14Z,17Z)/22:5(4Z,7Z,10Z,13Z,16Z)); PE(20:5(5Z,8Z,11Z,14Z,17Z)/22:5(4Z,7Z,10Z,13Z,16Z)); PS(20:5(5Z,8Z,11Z,14Z,17Z)/22:5(4Z,7Z,10Z,13Z,16Z)); Pyrophosphate

## Reactions and transport
1. Ethanolamine + Adenosine triphosphate => Adenosine diphosphate + Hydrogen Ion + O-Phosphoethanolamine; catalyst: Choline kinase alpha (CHKA); EC 2.7.1.82
2. Cytidine triphosphate + O-Phosphoethanolamine => CDP-Ethanolamine + Pyrophosphate; catalyst: Ethanolamine-phosphate cytidylyltransferase (PCYT2); EC 2.7.7.14
3. CDP-Ethanolamine + DG(20:5(5Z,8Z,11Z,14Z,17Z)/22:5(4Z,7Z,10Z,13Z,16Z)/0:0) => Cytidine monophosphate + PE(20:5(5Z,8Z,11Z,14Z,17Z)/22:5(4Z,7Z,10Z,13Z,16Z)); catalyst: Choline/ethanolaminephosphotransferase 1 (CEPT1)
4. PC(20:5(5Z,8Z,11Z,14Z,17Z)/22:5(4Z,7Z,10Z,13Z,16Z)) + L-Serine => Choline + PS(20:5(5Z,8Z,11Z,14Z,17Z)/22:5(4Z,7Z,10Z,13Z,16Z)); catalyst: Phosphatidylserine synthase 1 (PTDSS1); EC 2.7.8.-
5. PS(20:5(5Z,8Z,11Z,14Z,17Z)/22:5(4Z,7Z,10Z,13Z,16Z)) => PE(20:5(5Z,8Z,11Z,14Z,17Z)/22:5(4Z,7Z,10Z,13Z,16Z)) + Carbon dioxide; catalyst: Phosphatidylserine decarboxylase proenzyme (PISD)

## Linked pathways
Phosphatidylcholine Biosynthesis via PC(20:5(5Z,8Z,11Z,14Z,17Z)/22:5(4Z,7Z,10Z,13Z,16Z))

## References
PMID 22791820, PMID 10893425, PMID 19915674, PMID 1618328, PMID 16554811, PMID 15489334, PMID 9083101, PMID 14702039